Holdemania_filiformis_VPI_J1_31B_1_DSM_12042 (opencobra/cobratoolbox): Lysine metabolism
Organism: Holdemania filiformis
9 reactions and 6 genes.

1. 6-Amino-2-oxohexanoate cyclation
   6-amino-2-oxohexanoic acid ⇌ Water + 1-piperideine-2-carboxylate  (cytosol)

2. N-acetyl-L,L-diaminopimelate deacetylase irreversible
   Water + N6-Acetyl-LL-2,6-diaminoheptanedioate → LL-2,6-Diaminoheptanedioate + acetate  (cytosol)
   Genes: 545696.5.peg.1770 or 545696.5.peg.3266

3. diaminopimelate epimerase, EC 5.1.1.7
   LL-2,6-Diaminoheptanedioate ⇌ meso-2,6-Diaminoheptanedioate  (cytosol)
   Genes: 545696.5.peg.2010

4. diaminopimelate decarboxylase, EC 4.1.1.20
   proton + meso-2,6-Diaminoheptanedioate → carbon dioxide + L-lysinium(1+)  (cytosol)

5. dihydrodipicolinate synthase
   pyruvate + L-Aspartate 4-semialdehyde → proton + 2 Water + 2,3-Dihydrodipicolinate  (cytosol)
   Genes: 545696.5.peg.3082 or 545696.5.peg.319

6. dihydrodipicolinate reductase (NADPH), EC 1.3.1.26
   proton + Nicotinamide adenine dinucleotide phosphate - reduced + 2,3-Dihydrodipicolinate → 2,3,4,5-Tetrahydrodipicolinate + Nicotinamide adenine dinucleotide phosphate  (cytosol)
   Genes: 545696.5.peg.2091

7. L,L-diaminopimelate aminotransferase (irreversible)
   proton + Water + 2,3,4,5-Tetrahydrodipicolinate + L-glutamate(1-) → LL-2,6-Diaminoheptanedioate + 2-Oxoglutarate  (cytosol)

8. Acetyl-L,L-diaminopimelate aminotransferase
   2-Oxoglutarate + N6-Acetyl-LL-2,6-diaminoheptanedioate ⇌ L-glutamate(1-) + N Acetyl L 2 amino 6 oxopimelate  (cytosol)

9. L-2-Amino-6-oxopimelate conversion to 2,3,4,5-Tetrahydrodipicolinate (spontaneous)
   L-2-Amino-6-oxopimelate → proton + Water + 2,3,4,5-Tetrahydrodipicolinate  (cytosol)

Genes: 545696.5.peg.1770, 545696.5.peg.3266, 545696.5.peg.2010, 545696.5.peg.2091, 545696.5.peg.3082, 545696.5.peg.319